Reactions with no subsystem in Escherichia coli (part 3 of 3)
Subsystem of Escherichia_coli (ChildrenGutMicrobialGEMs), a genome-scale metabolic model of Escherichia coli. It holds 639 reactions.

reaction | equation | compartment | EC | gene rule | PMID
D-galactonate transport via proton symport, reversible | H+ [extracellular] + D-Galactonate [extracellular] ⇌ H+ [cytosol] + D-Galactonate [cytosol] | several | - | - | -
Dipeptide transport via ABC system (ala-his) | ATP [cytosol] + H2O [cytosol] + Ala-His [extracellular] → H+ [cytosol] + ADP [cytosol] + Phosphate [cytosol] + Ala-His [cytosol] | several | 3.6.3.23 | - | -
acetoacetate transport via proton symport | H+ [extracellular] + Acetoacetate [extracellular] ⇌ H+ [cytosol] + Acetoacetate [cytosol] | several | - | - | -
NMN permease | Nicotinamide ribonucleotide [extracellular] ⇌ Nicotinamide ribonucleotide [cytosol] | several | - | - | -
Gly-Leu ABC transporters | ATP [cytosol] + H2O [cytosol] + Gly-Leu [extracellular] → ADP [cytosol] + Phosphate [cytosol] + Gly-Leu [cytosol] | several | 3.A.1.5.- | - | -
L-Aspartate-ABC transport | L-Aspartate [extracellular] + ATP [cytosol] + H2O [cytosol] → H+ [cytosol] + L-Aspartate [cytosol] + ADP [cytosol] + Phosphate [cytosol] | several | 3.6.3.21 | - | -
Xanthosine transport via proton symport | H+ [extracellular] + Xanthosine [extracellular] ⇌ H+ [cytosol] + Xanthosine [cytosol] | several | - | - | -
putrescine/ornithine antiporter | Ornithine [cytosol] + Putrescine [extracellular] ⇌ Putrescine [cytosol] + Ornithine [extracellular] | several | - | - | -
arginine/ornithine antiporter | Ornithine [cytosol] + L-Arginine [extracellular] ⇌ L-Arginine [cytosol] + Ornithine [extracellular] | several | - | - | -
2-octaprenyl-6-methoxyphenol hydroxylase | O2 + 2-Octaprenyl-6-methoxyphenol → H2O + 2-Octaprenyl-6-methoxy-1,4-benzoquinone | cytosol | - | - | -
ethanolamine transport in/out via proton symport | H+ [extracellular] + Aminoethanol [extracellular] ⇌ H+ [cytosol] + Aminoethanol [cytosol] | several | 2.A.3.5.- | - | -
Dipeptide transport via ABC system (ala-asp) | ATP [cytosol] + H2O [cytosol] + ala-L-asp-L [extracellular] → H+ [cytosol] + ADP [cytosol] + Phosphate [cytosol] + ala-L-asp-L [cytosol] | several | 3.6.3.23 | - | -
isohexadecanoyl-lipoteichoic acid synthesis (n=24), linked, N-acetylglucosamine substituted | 24 UDP-N-acetylglucosamine + Isohexadecanoyllipoteichoic acid (n=24), linked, unsubstituted ⇌ 24 UDP + Isohexadecanoyllipoteichoic acid (n=24), linked, N-acetyl-D-glucosamine | cytosol | 2.7.8.- | - | -
Glucose dehydrogenase (ubiquinone-8 as acceptor) | Ubiquinone-8 [cytosol] + D-Glucose [extracellular] + H2O [extracellular] → H+ [extracellular] + Ubiquinol-8 [cytosol] + GLCN [extracellular] | several | - | - | -
D-gluconate transport via proton symport | H+ [extracellular] + GLCN [extracellular] ⇌ H+ [cytosol] + GLCN [cytosol] | several | - | - | -
D-gluconate:NADP+ oxidoreductase | NADP + GLCN ⇌ H+ + NADPH + 2-Dehydro-D-gluconate | cytosol | 1.1.1.215 | - | -
D-Gluconate:NADP+ 5-oxidoreductase | NADP + GLCN ⇌ H+ + 5-Dehydrogluconate + NADPH | cytosol | 1.1.1.69 | - | -
L-Idonate:NADP oxidoreductase | L-Idonate + NADP ⇌ H+ + 5-Dehydrogluconate + NADPH | cytosol | 1.1.1.128 | - | -
L-Idonate:NAD oxidoreductase | NAD + L-Idonate ⇌ H+ + NADH + 5-Dehydrogluconate | cytosol | 1.1.1.264 | - | -
stearoyl-lipoteichoic acid synthesis (n=24), linked, N-acetylglucosamine substituted | 24 UDP-N-acetylglucosamine + Stearoyllipoteichoic acid (n=24), linked, unsubstituted ⇌ 24 UDP + Stearoyllipoteichoic acid (n=24), linked, N-acetyl-D-glucosamine | cytosol | 2.7.8.- | - | -
FACOAL160(ISO) | H+ + ATP + CoA + fa6 → PPi + AMP + fa6coa | cytosol | 6.2.1.3 | - | -
maltohexaose transport via ABC system | ATP [cytosol] + H2O [cytosol] + Maltohexaose [extracellular] → H+ [cytosol] + ADP [cytosol] + Phosphate [cytosol] + Maltohexaose [cytosol] | several | - | - | -
Amylomaltase (maltohexaose) | Maltose + Maltohexaose ⇌ D-Glucose + Maltoheptaose | cytosol | 2.4.1.25 | - | -
Lactose galactohydrolase | H2O + LACT ⇌ D-Glucose + Galactose | cytosol | 3.2.1.108 | - | -
Amylomaltase (maltotriose) | Maltose + Amylotriose ⇌ Maltotetraose + D-Glucose | cytosol | 2.4.1.25 | - | -
Amylomaltase (maltotetraose) | Maltotetraose + Maltose ⇌ Maltopentaose + D-Glucose | cytosol | 2.4.1.25 | - | -
xylose isomerase | D-Glucose ⇌ D-Fructose | cytosol | 5.3.1.5 | - | -
Amylomaltase (maltopentaose) | Maltopentaose + Maltose ⇌ D-Glucose + Maltohexaose | cytosol | 2.4.1.25 | - | -
Maltodextrin phosphorylase (maltoheptaose) | H+ + Phosphate + Maltoheptaose ⇌ Glucose-1-phosphate + Maltohexaose | cytosol | - | - | -
Maltodextrin phosphorylase (maltopentaose) | H+ + Phosphate + Maltopentaose ⇌ Glucose-1-phosphate + Maltotetraose | cytosol | - | - | -
cpd00155 phosphorylase | H+ + Phosphate + Glycogen ⇌ Glucose-1-phosphate + glycogen(n-1) | cytosol | 2.4.1.1 | - | -
D-Glucose-1-phosphate phosphohydrolase | H2O + Glucose-1-phosphate → H+ + Phosphate + D-Glucose | cytosol | 3.1.3.10 | - | -
Maltodextrin phosphorylase (maltohexaose) | H+ + Phosphate + Maltohexaose ⇌ Glucose-1-phosphate + Maltopentaose | cytosol | - | - | -
glycogen synthase (ADPGlc) | ADPglucose + glycogen(n-1) ⇌ ADP + Glycogen | cytosol | 2.4.1.21 | - | -
D-galactose transport in via proton symport | H+ [extracellular] + Galactose [extracellular] ⇌ H+ [cytosol] + Galactose [cytosol] | several | - | - | -
ATP:2,3-dihydroxybenzoate adenylyltransferase | H+ + ATP + 2,3-Dihydroxybenzoate ⇌ PPi + (2,3-Dihydroxybenzoyl)adenylate | cytosol | 2.7.7.58 | - | -
6-Phospho-beta-D-glucosyl-(1,4)-D-gluxose glucohydrolase | H2O + cellobiose 6-phoshate → D-Glucose + D-glucose-6-phosphate | cytosol | 3.2.1.86 | - | -
GGTT | Isopentenyldiphosphate + Geranylgeranyl diphosphate → PPi + pendp | cytosol | 2.5.1.81 | - | -
PPTT | Isopentenyldiphosphate + pendp → PPi + all-trans-Hexaprenyl diphosphate | cytosol | 2.5.1.- | - | -
trans-hexaprenyltranstransferase | Isopentenyldiphosphate + all-trans-Hexaprenyl diphosphate → all-trans-Heptaprenyl diphosphate + PPi | cytosol | 2.5.1.- | - | -
rxn12008 | Isopentenyldiphosphate + all-trans-Heptaprenyl diphosphate → Farnesylfarnesylgeraniol + PPi | cytosol | 2.5.1.- | - | -
1,4-dihydroxy-2-naphthoate octaprenyltransferase | Farnesylfarnesylgeraniol + H+ + 1-4-Dihydroxy-2-naphthoate → PPi + CO2 + 2-Demethylmenaquinol 8 | cytosol | 2.5.1.74 | unknown gene | -
Dihydrolipoamide:NAD+ oxidoreductase | NAD + Dihydrolipoamide ⇌ H+ + NADH + Lipoamide | cytosol | 1.8.1.4 | - | -
D-Arabinose-5-phosphate ketol-isomerase | D-Arabinose5-phosphate ⇌ D-Ribulose5-phosphate | cytosol | 5.3.1.13 | - | -
dTDP-4-amino-4,6-dideoxy-D-glucose acetyltransferase | Acetyl-CoA + dTDP-4-amino-4,6-dideoxy-D-glucose → H+ + CoA + dTDP-4-acetamido-4,6-dideoxy-D-galactose | cytosol | - | - | -
acyl-CoA dehydrogenase (hexanoyl-CoA) | H+ + NADH + (2E)-Hexenoyl-CoA → NAD + Hexanoyl-CoA | cytosol | 1.3.1.44 | - | -
PIt6 | H+ [cytosol] + Phosphate [cytosol] → H+ [extracellular] + Phosphate [extracellular] | several | 2.A.20.-.- | - | -
D-xylose transport in via proton symport | H+ [extracellular] + Xylose [extracellular] ⇌ H+ [cytosol] + Xylose [cytosol] | several | - | - | -
Taurine-ABC transport | ATP [cytosol] + H2O [cytosol] + Taurine [extracellular] → H+ [cytosol] + ADP [cytosol] + Phosphate [cytosol] + Taurine [cytosol] | several | 3.6.3.36 | - | -
FMN-dependent monooxygenase (taurine) | FMNH2 + O2 + Taurine → H2O + Sulfite + FMN + Aminoacetaldehyde | cytosol | 1.14.14.5 | - | -
Putrescine transport in via proton symport | H+ [extracellular] + Putrescine [extracellular] → H+ [cytosol] + Putrescine [cytosol] | several | - | - | -
Dipeptide transport via ABC system (ala-gln) | ATP [cytosol] + H2O [cytosol] + Ala-Gln [extracellular] → H+ [cytosol] + ADP [cytosol] + Phosphate [cytosol] + Ala-Gln [cytosol] | several | 3.6.3.23 | - | -
L-Isoleucine-ABC transport | ATP [cytosol] + H2O [cytosol] + L-Isoleucine [extracellular] → H+ [cytosol] + ADP [cytosol] + Phosphate [cytosol] + L-Isoleucine [cytosol] | several | 3.6.3.22 | - | -
Branched chain amino acid:H+ symporter (Isoleucine) | H+ [extracellular] + L-Isoleucine [extracellular] ⇌ H+ [cytosol] + L-Isoleucine [cytosol] | several | - | - | -
12-methyl-trans-tridec-2-enoyl-ACP:NAD+ oxidoreductase (A-specific) | H+ + NADH + 12-methyl-trans-tridec-2-enoyl-ACP → NAD + 12-methyl-tridecanoyl-ACP | cytosol | 1.3.1.0 | - | -
12-methyl-tridecanoyl-ACP:malonyl-[acyl-carrier-protein] C-acyltransferase (decarboxylating) | H+ + Malonyl-acyl-carrierprotein- + 12-methyl-tridecanoyl-ACP → ACP + CO2 + 14-methyl-3-oxo-pentadecanoyl-ACP | cytosol | 2.3.1.0 | - | -
14-methyl-3-oxo-pentadecanoyl-ACP:NADP+ oxidoreductase | H+ + NADPH + 14-methyl-3-oxo-pentadecanoyl-ACP ⇌ NADP + 14-methyl-3-hydroxy-pentadecanoyl-ACP | cytosol | 1.1.1.0 | - | -
PIt8 | 3 Na+ [extracellular] + Phosphate [extracellular] ⇌ Phosphate [cytosol] + 3 Na+ [cytosol] | several | 2.A.58.-.- | - | -
D-Glucose-ABC transport | ATP [cytosol] + H2O [cytosol] + D-Glucose [extracellular] → H+ [cytosol] + ADP [cytosol] + Phosphate [cytosol] + D-Glucose [cytosol] | several | 7.5.2.- | - | -
FACOAL170(ISO) | H+ + ATP + CoA + fa11 → PPi + AMP + fa11coa | cytosol | 6.2.1.3 | - | -
Ammonia transport via diffusion | NH3 [extracellular] ⇌ NH3 [cytosol] | several | - | - | -
Heme O synthase | H2O + Farnesyldiphosphate + Heme ⇌ PPi + hemeO | cytosol | 2.5.1.- | - | -
L-Arabinose-ABC transport | ATP [cytosol] + H2O [cytosol] + L-Arabinose [extracellular] → H+ [cytosol] + ADP [cytosol] + Phosphate [cytosol] + L-Arabinose [cytosol] | several | - | - | -
L-Glutamine-ABC transport | ATP [cytosol] + H2O [cytosol] + L-Glutamine [extracellular] → H+ [cytosol] + ADP [cytosol] + Phosphate [cytosol] + L-Glutamine [cytosol] | several | 3.6.3.21 | - | -
ADPribose ribophosphohydrolase | H2O + ADPribose → AMP + ribose-5-phosphate | cytosol | 3.6.1.- | - | -
L-Leucine-ABC transport | ATP [cytosol] + H2O [cytosol] + L-Leucine [extracellular] → H+ [cytosol] + ADP [cytosol] + Phosphate [cytosol] + L-Leucine [cytosol] | several | 3.6.3.22 | - | -
Hypoxanthine ion-coupled transport | H+ [extracellular] + HYXN [extracellular] ⇌ H+ [cytosol] + HYXN [cytosol] | several | - | - | -
Biotin synthase | S-Adenosyl-L-methionine + Dethiobiotin + S → H+ + L-Methionine + 5'-Deoxyadenosine + BIOT | cytosol | 2.8.1.6 | - | -
ATP synthase (four protons for one ATP) | 4 H+ [extracellular] + ADP [cytosol] + Phosphate [cytosol] ⇌ 3 H+ [cytosol] + ATP [cytosol] + H2O [cytosol] | several | 3.6.3.14 | - | -
ATP:Sedoheptulose 7-phosphate 1-phosphotransferase | ATP + Sedoheptulose7-phosphate ⇌ ADP + Sedoheptulose 1,7-bisphosphate | cytosol | 2.7.1.11 | - | -
D-lactate dehydrogenase | Ubiquinone-8 + D-Lactate → Pyruvate + Ubiquinol-8 | cytosol | 1.1.-.- | - | -
SERt2 | H+ [extracellular] + L-Serine [extracellular] ⇌ H+ [cytosol] + L-Serine [cytosol] | several | 2.A.42.-.- | - | -
nitric oxide, NADPH2:oxygen oxidoreductase | NADPH + 2 O2 + 2 NO ⇌ H+ + NADP + 2 Nitrate | cytosol | 1.14.12.17 | - | -
nitric oxide, NAD(P)H2:oxygen oxidoreductase | NADH + 2 O2 + 2 NO ⇌ H+ + NAD + 2 Nitrate | cytosol | 1.14.12.17 | - | -
Nitrate reductase (Ubiquinol-8) | 2 H+ [cytosol] + Ubiquinol-8 [cytosol] + Nitrate [cytosol] → 2 H+ [extracellular] + H2O [cytosol] + Ubiquinone-8 [cytosol] + Nitrite [cytosol] | several | 1.7.99.4 | - | -
Glycolate transport via proton symport | H+ [extracellular] + Glycolate [extracellular] ⇌ H+ [cytosol] + Glycolate [cytosol] | several | - | - | -
Potassium ABC transporter | ATP [cytosol] + H2O [cytosol] + K+ [extracellular] → H+ [cytosol] + ADP [cytosol] + Phosphate [cytosol] + K+ [cytosol] | several | 3.6.3.10 | - | -
Fe(III)dicitrate-ABC transport | ATP [cytosol] + H2O [cytosol] + Fe(III)dicitrate [extracellular] → H+ [cytosol] + ADP [cytosol] + Phosphate [cytosol] + Fe(III)dicitrate [cytosol] | several | 3.6.3.34, 7.2.2.r | - | -
Pantothenate sodium symporter | Na+ [extracellular] + PAN [extracellular] ⇌ Na+ [cytosol] + PAN [cytosol] | several | - | - | -
iron (II) transport via ABC system | ATP [cytosol] + H2O [cytosol] + Fe2+ [extracellular] → H+ [cytosol] + ADP [cytosol] + Phosphate [cytosol] + Fe2+ [cytosol] | several | - | - | -
FMN-dependent monooxygenase (hexanesulfonate) | FMNH2 + O2 + hexanesulfonate → H2O + Sulfite + FMN + hexanal | cytosol | - | - | -
acyl-CoA dehydrogenase (dodecanoyl-CoA) | H+ + NADH + (2E)-Dodecenoyl-CoA → NAD + Lauroyl-CoA | cytosol | 1.3.99.3 | - | -
Cystathionine L-homocysteine-lyase (deaminating) | H2O + Cystathionine → Homocysteine + Pyruvate + NH3 | cytosol | 4.4.1.8 | - | -
4-methyl-trans-pent-2-enoyl-ACP:NAD+ oxidoreductase (A-specific) | H+ + NADH + 4-methyl-trans-pent-2-enoyl-ACP → NAD + 4-methyl-pentanoyl-ACP | cytosol | 1.3.1.0 | - | -
4-methyl-pentanoyl-ACP:malonyl-[acyl-carrier-protein] C-acyltransferase (decarboxylating) | H+ + Malonyl-acyl-carrierprotein- + 4-methyl-pentanoyl-ACP → ACP + CO2 + 6-methyl-3-oxo-heptanoyl-ACP | cytosol | 2.3.1.0 | - | -
6-methyl-3-oxo-heptanoyl-ACP:NADP+ oxidoreductase | H+ + NADPH + 6-methyl-3-oxo-heptanoyl-ACP ⇌ NADP + 6-methyl-3-hydroxy-heptanoyl-ACP | cytosol | 1.1.1.0 | - | -
Cytidine ion-coupled transport | H+ [extracellular] + Cytidine [extracellular] ⇌ H+ [cytosol] + Cytidine [cytosol] | several | - | - | -
FACOAL140(ISO) | H+ + ATP + CoA + fa1 → PPi + AMP + fa1coa | cytosol | 6.2.1.3 | - | -
3-phenylpropionate transport via proton symport, reversible | H+ [extracellular] + Phenylpropanoate [extracellular] ⇌ H+ [cytosol] + Phenylpropanoate [cytosol] | several | - | - | -
deoxyguanosine transport in via proton symport | H+ [extracellular] + Deoxyguanosine [extracellular] ⇌ H+ [cytosol] + Deoxyguanosine [cytosol] | several | - | - | -
2-oxoglutarate transport in via proton symport | H+ [extracellular] + 2-Oxoglutarate [extracellular] ⇌ H+ [cytosol] + 2-Oxoglutarate [cytosol] | several | 2.A.1.6.- | - | -
chlorideion transport out via diffusion | Cl- [extracellular] ⇌ Cl- [cytosol] | several | - | - | -
NADH dehydrogenase (ubiquinone-8 ) | H+ + NADH + Ubiquinone-8 → NAD + Ubiquinol-8 | cytosol | 1.6.5.3 | - | -
Dipeptide transport via ABC system (gly-glu) | ATP [cytosol] + H2O [cytosol] + gly-glu-L [extracellular] → H+ [cytosol] + ADP [cytosol] + Phosphate [cytosol] + gly-glu-L [cytosol] | several | - | - | -
acyl-CoA dehydrogenase (hexadecanoyl-CoA) | H+ + NADH + (2E)-Hexadecenoyl-CoA → NAD + Palmitoyl-CoA | cytosol | 1.3.99.3 | - | -
6-methyl-trans-hept-2-enoyl-ACP:NAD+ oxidoreductase (A-specific) | H+ + NADH + 6-methyl-trans-hept-2-enoyl-ACP → NAD + 6-methyl-heptanoyl-ACP | cytosol | 1.3.1.0 | - | -
6-methyl-heptanoyl-ACP:malonyl-[acyl-carrier-protein] C-acyltransferase (decarboxylating) | H+ + Malonyl-acyl-carrierprotein- + 6-methyl-heptanoyl-ACP → ACP + CO2 + 8-methyl-3-oxo-nonanoyl-ACP | cytosol | 2.3.1.0 | - | -
8-methyl-3-oxo-nonanoyl-ACP:NADP+ oxidoreductase | H+ + NADPH + 8-methyl-3-oxo-nonanoyl-ACP ⇌ NADP + 8-methyl-3-hydroxy-nonanoyl-ACP | cytosol | 1.1.1.0 | - | -
manganese transport in via proton symport | H+ [extracellular] + Mn2+ [extracellular] → H+ [cytosol] + Mn2+ [cytosol] | several | 2.A.55.-.- | - | -
2,5-diketo-D-gluconate reductase | H+ + NADPH + 2,5-diketo-D-gluconate ⇌ NADP + 2-Dehydro-L-gulonate | cytosol | 1.1.1.- | - | -
glucuronate transport in via proton symport | H+ [extracellular] + Glucuronate [extracellular] ⇌ H+ [cytosol] + Glucuronate [cytosol] | several | 2.A.1.14.- | - | -
MECDPDH | H+ + NADH + 2-C-methyl-D-erythritol2-4-cyclodiphosphate → H2O + NAD + 1-Hydroxy-2-methyl-2-butenyl 4-diphosphate | cytosol | - | - | -
Zinc-ABC transport | ATP [cytosol] + H2O [cytosol] + Zn2+ [extracellular] → H+ [cytosol] + ADP [cytosol] + Phosphate [cytosol] + Zn2+ [cytosol] | several | 3.A.1.15.-, 7.2.2.s | - | -
Uridine ion-coupled transport | H+ [extracellular] + Uridine [extracellular] ⇌ H+ [cytosol] + Uridine [cytosol] | several | - | - | -
guanylate kinase (GMP:dATP) | dATP + GMP ⇌ GDP + dADP | cytosol | 2.7.4.8 | - | -
melibiose transport in via symport | H+ [extracellular] + Melibiose [extracellular] ⇌ H+ [cytosol] + Melibiose [cytosol] | several | - | - | -
Methyltransferase | Tetrahydropteroyltri-L-glutamate + S-Adenosyl-L-methionine → H+ + 5-Methyltetrahydropteroyltri-L-glutamate + S-Adenosyl-homocysteine | cytosol | 2.1.1.- | - | -
phosphate ABC transporter permease protein | PPi [cytosol] + H+ [cytosol] → H+ [extracellular] + PPi [extracellular] | several | - | - | -
FACOAL150(anteiso) | H+ + ATP + CoA + fa4 → PPi + AMP + fa4coa | cytosol | 6.2.1.3 | - | -
Arsenate transporter | Arsenate [cytosol] → Arsenate [extracellular] | several | - | - | -
palmitoyl-lipoteichoic acid synthesis (n=24), linked, N-acetylglucosamine substituted | 24 UDP-N-acetylglucosamine + Palmitoyllipoteichoic acid (n=24), linked, unsubstituted ⇌ 24 UDP + Palmitoyllipoteichoic acid (n=24), linked, N-acetyl-D-glucosamine | cytosol | 2.7.8.- | - | -
Thymidine ion-coupled transport | H+ [extracellular] + Thymidine [extracellular] ⇌ H+ [cytosol] + Thymidine [cytosol] | several | - | - | -
adenylate kinase (Inorganic triphosphate) | H+ + AMP + Triphosphate ⇌ PPi + ADP | cytosol | 2.7.4.3 | - | -
Potassium uptake | K+ [extracellular] ⇌ K+ [cytosol] | several | 1.A.1.-.- | - | -
Carbonic acid hydro-lyase | H+ + H2CO3 ⇌ H2O + CO2 | cytosol | 4.2.1.1 | - | -
Dipeptide transport via ABC system (gly-gln) | ATP [cytosol] + H2O [cytosol] + Gly-Gln [extracellular] → H+ [cytosol] + ADP [cytosol] + Phosphate [cytosol] + Gly-Gln [cytosol] | several | 3.6.3.23 | - | -
isotetradecanoyl-lipoteichoic acid synthesis (n=24), linked, N-acetylglucosamine substituted | 24 UDP-N-acetylglucosamine + Isotetradecanoyllipoteichoic acid (n=24), linked, unsubstituted ⇌ 24 UDP + Isotetradecanoyllipoteichoic acid (n=24), linked, N-acetyl-D-glucosamine | cytosol | 2.7.8.- | - | -
Dipeptide transport via ABC system (gly-asn) | ATP [cytosol] + H2O [cytosol] + gly-asn-L [extracellular] → H+ [cytosol] + ADP [cytosol] + Phosphate [cytosol] + gly-asn-L [cytosol] | several | 3.A.1.5.- | - | -
FACOAL170(anteiso) | H+ + ATP + CoA + fa12 → PPi + fa12coa + AMP | cytosol | 6.2.1.3 | - | -
cadmium transport out via ABC system | ATP [cytosol] + H2O [cytosol] + Cd2+ [cytosol] → H+ [cytosol] + ADP [cytosol] + Phosphate [cytosol] + Cd2+ [extracellular] | several | 3.6.3.3 | - | -
Maltotriose transport via ABC system | ATP [cytosol] + H2O [cytosol] + Amylotriose [extracellular] → H+ [cytosol] + ADP [cytosol] + Phosphate [cytosol] + Amylotriose [cytosol] | several | 3.6.3.18 | - | -
calcium transport in/out via proton antiporter | H+ [extracellular] + Ca2+ [cytosol] ⇌ H+ [cytosol] + Ca2+ [extracellular] | several | 2.A.19.-.- | - | -
cytosine transport in via proton symport | H+ [extracellular] + Cytosine [extracellular] ⇌ H+ [cytosol] + Cytosine [cytosol] | several | - | - | -
dihydoorotic acid dehydrogenase (quinone8) | Ubiquinone-8 + S-Dihydroorotate → Ubiquinol-8 + Orotate | cytosol | 1.3.3.1 | - | -
FMNH2-dependent monooxygenase (methanesulfonate) | FMNH2 + O2 + methanesulfonate → H2O + Sulfite + FMN + Formaldehyde | cytosol | 1.14.14.34 | - | -
2-dehydro-3-deoxy-D-gluconate transport via proton symport, reversible | H+ [extracellular] + 2-keto-3-deoxygluconate [extracellular] ⇌ H+ [cytosol] + 2-keto-3-deoxygluconate [cytosol] | several | - | - | -
FE3t4 | fe3 [extracellular] → fe3 [cytosol] | several | - | - | -
L-methionine S-oxide transport via ABC system | ATP [cytosol] + H2O [cytosol] + L-Methionine S-oxide [extracellular] → H+ [cytosol] + ADP [cytosol] + Phosphate [cytosol] + L-Methionine S-oxide [cytosol] | several | - | - | -
Mercury (Hg+2) ABC transporter | ATP [cytosol] + H2O [cytosol] + Hg2+ [cytosol] → H+ [cytosol] + ADP [cytosol] + Phosphate [cytosol] + Hg2+ [extracellular] | several | - | - | -
L-Arginine-ABC transport | ATP [cytosol] + H2O [cytosol] + L-Arginine [extracellular] → H+ [cytosol] + ADP [cytosol] + L-Arginine [cytosol] + Phosphate [cytosol] | several | 3.6.3.21 | - | -
Ferrichrome ABC transport | ATP [cytosol] + H2O [cytosol] + Ferrichrome [extracellular] → H+ [cytosol] + ADP [cytosol] + Phosphate [cytosol] + Ferrichrome [cytosol] | several | - | - | -
isoheptadecanoyl-lipoteichoic acid synthesis (n=24), linked, N-acetylglucosamine substituted | 24 UDP-N-acetylglucosamine + Isoheptadecanoyllipoteichoic acid (n=24), linked, unsubstituted ⇌ 24 UDP + Isoheptadecanoyllipoteichoic acid (n=24), linked, N-acetyl-D-glucosamine | cytosol | 2.7.8.- | - | -
Lysophospholipase L2 (2-acylglycerophosphotidate, n-C14:1) | H2O + 2-tetradec-7-enoyl-sn-glycerol 3-phosphate → H+ + Glycerol-3-phosphate + tetradecenoate | cytosol | 3.1.1.5 | - | -
galactarate transport in via proton symport | H+ [extracellular] + D-Mucic acid [extracellular] ⇌ H+ [cytosol] + D-Mucic acid [cytosol] | several | 2.A.3.1.- | - | -
galacturonate transport in via proton symport | H+ [extracellular] + D-Galacturonate [extracellular] ⇌ H+ [cytosol] + D-Galacturonate [cytosol] | several | 2.A.1.14.- | - | -
L-lactate reversible transport via proton symport | H+ [extracellular] + L-Lactate [extracellular] ⇌ H+ [cytosol] + L-Lactate [cytosol] | several | - | - | -
L-Lactate dehydrogenase (ubiquinone) | Ubiquinone-8 + L-Lactate → Pyruvate + Ubiquinol-8 | cytosol | 1.1.2.3 | - | -
Undecaprenyl-diphospho-N-acetylmuramoyl-(N-acetylglucosamine)- | ATP + NH3 + Undecaprenyl-diphospho-N-acetylmuramoyl-(N-acetylglucosamine)-L-alanyl-D-glutamyl-L-lysyl-D-alanyl-D-alanine → H+ + ADP + Phosphate + Undecaprenyl-diphospho-N-acetylmuramoyl-(N-acetylglucosamine)-L-alanyl-D-glutaminyl-L-lysyl-D-alanyl-D-alanine | cytosol | 6.3.1.2 | - | -
Dipeptide transport via ABC system (ala-gly) | ATP [cytosol] + H2O [cytosol] + L-alanylglycine [extracellular] → H+ [cytosol] + ADP [cytosol] + Phosphate [cytosol] + L-alanylglycine [cytosol] | several | 3.6.3.23 | - | -
3-Hydroxy-2-methylpropanoate:NAD+ oxidoreductase | NAD + 3-Hydroxyisobutyrate ⇌ H+ + NADH + 3-Oxo-2-methylpropanoate | cytosol | 1.1.1.31 | - | -
deoxyuridine transport in via proton symport | H+ [extracellular] + Deoxyuridine [extracellular] ⇌ H+ [cytosol] + Deoxyuridine [cytosol] | several | - | - | -
D-Galactose ABC transport | ATP [cytosol] + H2O [cytosol] + Galactose [extracellular] → H+ [cytosol] + ADP [cytosol] + Phosphate [cytosol] + Galactose [cytosol] | several | - | - | -
Cob(1)alamin transport via ABC system | ATP [cytosol] + H2O [cytosol] + Cbl [extracellular] → H+ [cytosol] + ADP [cytosol] + Phosphate [cytosol] + Cbl [cytosol] | several | 3.6.3.33 | - | -
L-tryptophan transport in via proton symport | H+ [extracellular] + L-Tryptophan [extracellular] ⇌ H+ [cytosol] + L-Tryptophan [cytosol] | several | 2.A.3.1.- | - | -
crotonobetainyl-CoA: carnitine CoA transferase | Carnitinyl-CoA + crotonobetaine → crotonobetainyl-CoA + Carnitine | cytosol | - | - | -
Cyanate transport via proton symport | H+ [extracellular] + Cyanate [extracellular] ⇌ H+ [cytosol] + Cyanate [cytosol] | several | - | - | -
carbamate hydro-lyase | H2O + Cyanate → Carbamate | cytosol | 4.2.1.104 | - | -
8-methyl-trans-non-2-enoyl-ACP:NAD+ oxidoreductase (A-specific) | H+ + NADH + 8-methyl-trans-non-2-enoyl-ACP → NAD + 8-methyl-nonanoyl-ACP | cytosol | 1.3.1.0 | - | -
8-methyl-nonanoyl-ACP:malonyl-[acyl-carrier-protein] C-acyltransferase (decarboxylating) | H+ + Malonyl-acyl-carrierprotein- + 8-methyl-nonanoyl-ACP → ACP + 10-methyl-3-oxo-undecanoyl-ACP + CO2 | cytosol | 2.3.1.0 | - | -
10-methyl-3-oxo-undecanoyl-ACP:NADP+ oxidoreductase | H+ + NADPH + 10-methyl-3-oxo-undecanoyl-ACP ⇌ NADP + 10-methyl-3-hydroxy-undecanoyl-ACP | cytosol | 1.1.1.0 | - | -
L-idonate transport via proton symport, reversible | H+ [extracellular] + L-Idonate [extracellular] ⇌ H+ [cytosol] + L-Idonate [cytosol] | several | 3.6.3.- | - | -
Proton sodium antiport | H+ [cytosol] + Na+ [extracellular] ⇌ H+ [extracellular] + Na+ [cytosol] | several | - | - | -
Dipeptide transport via ABC system (gly-met) | ATP [cytosol] + H2O [cytosol] + Gly-Met [extracellular] → H+ [cytosol] + ADP [cytosol] + Phosphate [cytosol] + Gly-Met [cytosol] | several | 3.6.3.23 | - | -
Uracil ion-coupled transport | H+ [extracellular] + Uracil [extracellular] ⇌ H+ [cytosol] + Uracil [cytosol] | several | 2.A.40.-.- | - | -
Lactose transport via proton symport | H+ [extracellular] + LACT [extracellular] ⇌ H+ [cytosol] + LACT [cytosol] | several | - | - | -
anteisopentadecanoyl-lipoteichoic acid synthesis (n=24), linked, N-acetylglucosamine substituted | 24 UDP-N-acetylglucosamine + Anteisopentadecanoyllipoteichoic acid (n=24), linked, unsubstituted ⇌ 24 UDP + Anteisopentadecanoyllipoteichoic acid (n=24), linked, N-acetyl-D-glucosamine | cytosol | 2.7.8.- | - | -
D-Xylose-ABC transport | ATP [cytosol] + H2O [cytosol] + Xylose [extracellular] → H+ [cytosol] + ADP [cytosol] + Phosphate [cytosol] + Xylose [cytosol] | several | - | - | -
Lead (Pb+2) ABC transporter | ATP [cytosol] + H2O [cytosol] + Pb [cytosol] → H+ [cytosol] + ADP [cytosol] + Phosphate [cytosol] + Pb [extracellular] | several | - | - | -
ADNt2r | H+ [extracellular] + Adenosine [extracellular] ⇌ H+ [cytosol] + Adenosine [cytosol] | several | - | - | -
cobalt transport in/out via permease (no H+) | Co2+ [cytosol] ⇌ Co2+ [extracellular] | several | - | - | -
14-methyl-trans-pentadec-2-enoyl-ACP:NAD+ oxidoreductase (A-specific) | H+ + NADH + 14-methyl-trans-pentadec-2-enoyl-ACP → NAD + 14-methyl-pentadecanoyl-ACP | cytosol | 1.3.1.0 | - | -
FMNH2-dependent monooxygenase (ethanesulfonate) | FMNH2 + O2 + ethanesulfonate → Acetaldehyde + H2O + Sulfite + FMN | cytosol | - | - | -
D-alanine transport in via proton symport | H+ [extracellular] + D-Alanine [extracellular] ⇌ H+ [cytosol] + D-Alanine [cytosol] | several | 2.A.3.1.- | - | -
UDP-N-acetylglucosamine:undecaprenylphosphate N-acetylglucosamine -1-phosphate transferase | UDP-N-acetylglucosamine + Undecaprenylphosphate ⇌ UMP + Undecaprenyl diphospho N-acetyl-glucosamine | cytosol | 2.7.8.33 | - | -
Maltose-ABC transport | ATP [cytosol] + H2O [cytosol] + Maltose [extracellular] → H+ [cytosol] + ADP [cytosol] + Phosphate [cytosol] + Maltose [cytosol] | several | 3.6.3.18, 3.6.3.19, 3.A.1.1.- | - | -
Acetyl-CoA:maltose O-acetyltransferase | Acetyl-CoA + Maltose → CoA + Acetyl-maltose | cytosol | 2.3.1.79 | - | -
Gly-Phe ABC transporters | ATP [cytosol] + H2O [cytosol] + Gly-Phe [extracellular] → ADP [cytosol] + Phosphate [cytosol] + Gly-Phe [cytosol] | several | 3.A.1.5.- | - | -
Choline sulfate sulfohydrolase | H2O + Choline sulfate → H+ + Choline + Sulfate | cytosol | 3.1.6.6 | - | -
Farnesyl diphosphate:Isopentenyl diphosphate farnesyl transferase | Isopentenyldiphosphate + Farnesyldiphosphate → PPi + trans,trans,cis-Geranylgeranyl diphosphate | cytosol | 2.5.1.- | - | -
Thiamin-ABC transport | ATP [cytosol] + H2O [cytosol] + Thiamin [extracellular] → H+ [cytosol] + ADP [cytosol] + Phosphate [cytosol] + Thiamin [cytosol] | several | 7.6.2.p | - | -
Urea transport via facilitate diffusion | Urea [extracellular] ⇌ Urea [cytosol] | several | - | unknown gene | -
Putrescine-ABC transport | ATP [cytosol] + H2O [cytosol] + Putrescine [extracellular] → H+ [cytosol] + ADP [cytosol] + Phosphate [cytosol] + Putrescine [cytosol] | several | 3.6.3.31 | - | -
Cobalamin uptake in via ABC transport | ATP [cytosol] + H2O [cytosol] + Vitamin B12r [extracellular] → H+ [cytosol] + ADP [cytosol] + Phosphate [cytosol] + Vitamin B12r [cytosol] | several | 3.6.3.33 | - | -
Dipeptide transport via ABC system (ala-thr) | ATP [cytosol] + H2O [cytosol] + ala-L-Thr-L [extracellular] → H+ [cytosol] + ADP [cytosol] + ala-L-Thr-L [cytosol] + Phosphate [cytosol] | several | 3.A.1.5.- | - | -
acyl-CoA dehydrogenase (decanoyl-CoA) | H+ + NADH + (2E)-Decenoyl-CoA → NAD + Decanoyl-CoA | cytosol | 1.3.99.3 | - | -
D-Methionine-ABC transport | ATP [cytosol] + H2O [cytosol] + D-Methionine [extracellular] → H+ [cytosol] + ADP [cytosol] + Phosphate [cytosol] + D-Methionine [cytosol] | several | 7.4.2.j | - | -
Dipeptide transport via ABC system (gly-pro-L) | ATP [cytosol] + H2O [cytosol] + gly-pro-L [extracellular] → H+ [cytosol] + ADP [cytosol] + Phosphate [cytosol] + gly-pro-L [cytosol] | several | 3.A.1.5.- | - | -
aminopeptidase | H2O + gly-pro-L → H+ + Glycine + L-Proline | cytosol | - | - | -
allantoin transport in via proton symport | H+ [extracellular] + Allantoin [extracellular] ⇌ H+ [cytosol] + Allantoin [cytosol] | several | - | - | -
Allantoin amidohydrolase | H2O + Allantoin ⇌ H+ + Allantoate | cytosol | 3.5.2.5 | - | -
heptosyltransferase I (LPS core synthesis) | ADP-L-glycero-D-manno-heptose + kdo2-lipid a ⇌ ADP + heptosyl-kdo2-lipidA | cytosol | 2.4.-.- | - | -
heptosyltransferase II (LPS core synthesis) | ADP-L-glycero-D-manno-heptose + heptosyl-kdo2-lipidA ⇌ ADP + heptosyl-heptosyl-kdo2-lipidA | cytosol | 2.-.-.- | - | -
LPS heptose kinase I (LPS core synthesis) | ATP + heptosyl-heptosyl-kdo2-lipidA ⇌ ADP + phospho-heptosyl-heptosyl-kdo2-lipidA | cytosol | 2.7.-.- | - | -
heptosyltransferase III (LPS core synthesis) | ADP-L-glycero-D-manno-heptose + phospho-heptosyl-heptosyl-kdo2-lipidA ⇌ ADP + heptosyl-phospho-heptosyl-heptosyl-kdo2-lipidA | cytosol | 2.4.1.- | - | -
LPS heptose kinase II (LPS core synthesis) | ATP + heptosyl-phospho-heptosyl-heptosyl-kdo2-lipidA ⇌ ADP + phospho-heptosyl-phospho-heptosyl-heptosyl-kdo2-lipidA | cytosol | - | - | -
3-deoxy-D-manno-octulosonic acid transferase III (LPS core biosynthesis) | phospho-heptosyl-phospho-heptosyl-heptosyl-kdo2-lipidA + CMP-KDO ⇌ kdo-phospho-heptosyl-phospho-heptosyl-heptosyl-kdo2-lipidA + CMP | cytosol | - | - | -
rhamnosyltransferase I (LPS core biosynthesis) | kdo-phospho-heptosyl-phospho-heptosyl-heptosyl-kdo2-lipidA + dTDP-rhamnose → dTDP + inner core oligosaccharide lipid A | cytosol | - | unknown gene | -
glucosyltransferase I (LPS core synthesis) | UDP-glucose + inner core oligosaccharide lipid A ⇌ UDP + glucosyl-inner core oligosaccharide lipid A | cytosol | 2.4.1.- | - | -
galactosyltransferase I (LPS core synthesis) | UDP-glucose + glucosyl-inner core oligosaccharide lipid A ⇌ UDP + galactosyl-glucosyl-inner core oligosaccharide lipid A | cytosol | 2.4.1.- | - | -
glucosyltransferase II (LPS core synthesis) | UDP-glucose + galactosyl-glucosyl-inner core oligosaccharide lipid A → UDP + glucosyl-galactosyl-glucosyl-inner core oligosaccharide lipid A | cytosol | 2.4.1.- | unknown gene | -
glucosyltransferase III (LPS core synthesis) | UDP-glucose + glucosyl-galactosyl-glucosyl-inner core oligosaccharide lipid A → UDP + glucosyl-glucosyl-galactosyl-glucosyl-inner core oligosaccharide lipid A | cytosol | 2.4.1.- | unknown gene | -
heptosyltransferase IV (LPS core synthesis) | ADP-L-glycero-D-manno-heptose + glucosyl-glucosyl-galactosyl-glucosyl-inner core oligosaccharide lipid A ⇌ ADP + core oligosaccharide lipid A | cytosol | 2.4.1.56 | - | -
L-Glutamate-ABC transport | ATP [cytosol] + H2O [cytosol] + L-Glutamate [extracellular] → H+ [cytosol] + ADP [cytosol] + Phosphate [cytosol] + L-Glutamate [cytosol] | several | 3.6.3.21 | - | -
hydrogenase (ubiquinone-8: 2 protons) | 2 H+ [cytosol] + Ubiquinone-8 [cytosol] + H2 [cytosol] → 2 H+ [extracellular] + Ubiquinol-8 [cytosol] | several | 1.18.99.1 | - | -
Pyrophosphate phosphohydrolase | PPi + H2O → 2 H+ + 2 Phosphate | cytosol | 3.6.1.1 | - | -
isopentadecanoyl-lipoteichoic acid synthesis (n=24), linked, N-acetylglucosamine substituted | 24 UDP-N-acetylglucosamine + Isopentadecanoyllipoteichoic acid (n=24), linked, unsubstituted ⇌ 24 UDP + Isopentadecanoyllipoteichoic acid (n=24), linked, N-acetyl-D-glucosamine | cytosol | 2.7.8.- | - | -
O-Succinylbenzoyl-CoA 1,4-dihydroxy-2-naphthoate-lyase | Succinylbenzoyl-CoA → CoA + 1-4-Dihydroxy-2-naphthoate | cytosol | 4.1.3.36 | - | -
FMNH2-dependent monooxygenase (butanesulfonate) | FMNH2 + O2 + butanesulfonate → H2O + Sulfite + FMN + Butanal | cytosol | 1.14.14.5 | - | -
Deoxycytidine ion-coupled transport | H+ [extracellular] + Deoxycytidine [extracellular] ⇌ H+ [cytosol] + Deoxycytidine [cytosol] | several | - | - | -
Fe3+-ABC transport | ATP [cytosol] + H2O [cytosol] + fe3 [extracellular] → H+ [cytosol] + ADP [cytosol] + Phosphate [cytosol] + fe3 [cytosol] | several | 3.6.3.30 | unknown gene | -
rxn04132 | H2O + 5-Hydroxyisourate → CO2 + (R)-Allantoin | cytosol | - | unknown gene | -
rxn04133 | H2O + 5-Hydroxyisourate → CO2 + Allantoin | cytosol | - | unknown gene | -
H2Ot5 | H2O [cytosol] → H2O [extracellular] | several | - | unknown gene | -
CO2 transport via diffusion | CO2 [extracellular] ⇌ CO2 [cytosol] | several | - | unknown gene | -
O2 transport via diffusion | O2 [extracellular] ⇌ O2 [cytosol] | several | - | unknown gene | -
L-2-amino-3-oxobutanoate decarboxylation (spontaneous) | H+ + L-2-Amino-acetoacetate → CO2 + Aminoacetone | cytosol | - | unknown gene | -
L-Arginine,NADPH:oxygen oxidoreductase (nitric-oxide-forming) | H+ + 2 H2O + NADP + 2 Citrulline + 2 NO → 2 L-Arginine + NADPH + 3 O2 | cytosol | 1.14.13.39 | unknown gene | -
5-Methylthio-D-ribose transport in/out via proton symport | H+ [cytosol] + 5-Methylthio-D-ribose [cytosol] → H+ [extracellular] + 5-Methylthio-D-ribose [extracellular] | several | - | unknown gene | -
4-amino-5-hydroxymethyl-2-methylpyrimidine synthetase | H2O + AIR → 2 H+ + Phosphate + 0.5 O2 + Glycolaldehyde + Toxopyrimidine | cytosol | - | unknown gene | -
NCAIR synthetase and NCAIR mutase | ATP + AIR + H2CO3 → H+ + ADP + Phosphate + 5'-Phosphoribosyl-4-carboxy-5-aminoimidazole | cytosol | - | unknown gene | -
4-Methyl-2-oxopentanoate:NAD+ oxidoreductase | CoA + NAD + 4MOP → NADH + CO2 + Isovaleryl-CoA | cytosol | 1.2.1.25 | unknown gene | -
magnesium transport in/out via permease (no H+) | Mg [cytosol] ⇌ Mg [extracellular] | several | 1.A.35.-.- | - | -
magnesium transport via ABC system | ATP [cytosol] + H2O [cytosol] + Mg [extracellular] → H+ [cytosol] + ADP [cytosol] + Phosphate [cytosol] + Mg [cytosol] | several | 3.6.3.2 | unknown gene | -
Lysine/Cadaverine antiporter | H+ [extracellular] + L-Lysine [extracellular] + Cadaverine [cytosol] ⇌ H+ [cytosol] + L-Lysine [cytosol] + Cadaverine [extracellular] | several | - | - | -
LYSt3r | H+ [extracellular] + L-Lysine [cytosol] ⇌ H+ [cytosol] + L-Lysine [extracellular] | several | - | - | -
L-lysine reversible transport via proton symport | H+ [extracellular] + L-Lysine [extracellular] ⇌ H+ [cytosol] + L-Lysine [cytosol] | several | - | - | -
D-Ribose ABC transport | ATP [cytosol] + H2O [cytosol] + D-Ribose [extracellular] → H+ [cytosol] + ADP [cytosol] + Phosphate [cytosol] + D-Ribose [cytosol] | several | 3.6.3.17 | - | -
D-ribose transport out via ABC system | ATP [cytosol] + H2O [cytosol] + D-Ribose [cytosol] → H+ [cytosol] + ADP [cytosol] + Phosphate [cytosol] + D-Ribose [extracellular] | several | 3.A.1.2.- | - | -
Acetyl-CoA:carbon-dioxide ligase (ADP-forming) | Acetyl-CoA + Carboxybiotin-carboxyl-carrier protein → Malonyl-CoA + Holo-[carboxylase] | cytosol | 6.4.1.2 | - | -
biotin-carboxyl-carrier-protein:carbon-dioxide ligase (ADP-forming) | ATP + Holo-[carboxylase] + H2CO3 ⇌ H+ + ADP + Phosphate + Carboxybiotin-carboxyl-carrier protein | cytosol | 6.3.4.14 | - | -
Copper transport via ABC system | ATP [cytosol] + H2O [cytosol] + Cu2+ [extracellular] → H+ [cytosol] + ADP [cytosol] + Phosphate [cytosol] + Cu2+ [cytosol] | several | - | - | -
Copper export via ATPase | ATP [cytosol] + H2O [cytosol] + Cu2+ [cytosol] → H+ [cytosol] + ADP [cytosol] + Phosphate [cytosol] + Cu2+ [extracellular] | several | 3.6.3.4 | - | -
(S)-2-methylbutanoyl-CoA:oxygen 2,3-oxidoreductase | O2 + 2 2-Methylbutyryl-CoA → 2 H2O + 2 Tiglyl-CoA | cytosol | 1.3.99.2 | - | -
(S)-2-methylbutanoyl-CoA:acceptor 2,3-oxidoreductase | FADH2 + Tiglyl-CoA → FAD + 2-Methylbutyryl-CoA | cytosol | 1.3.99.12 | unknown gene | -